A KEGG organism pathway
Organism: Amycolatopsis sp. YIM 10 (Prokaryotes > Bacteria > Actinomycetota > Amycolatopsis) (part 3 of 4)
The steps and any description are KEGG's general ones. This genome's genes are matched to them by orthology.

Further reactions
  cis-beta-D-Glucosyl-2-hydroxycinnamate <=> cis-2-Hydroxycinnamate. cis-beta-D-Glucosyl-2-hydroxycinnamate + H2O <=> cis-2-Hydroxycinnamate + D-Glucose (R04998, EC 3.2.1.21). Catalysed by beta-glucosidase: bglB1 (YIM_05495), bglB4 (YIM_22095), bglB5 (YIM_36940), bglB6 (YIM_37180), bglX3 (YIM_42920); beta-glucosidase: bglA1 (YIM_00390), bglB2 (YIM_19805), bglB3 (YIM_19860), bglA2 (YIM_26205), bglA4 (YIM_32605), bglA5 (YIM_32815), bglA6 (YIM_36960), bglA8 (YIM_41945).
  Acetaldehyde <=> Acetate. Acetaldehyde + NADP+ + H2O <=> Acetate + NADPH + H+ (R00711, EC 1.2.1.-). Catalysed by aldehyde dehydrogenase: thcA (YIM_04560).
  Malonyl-CoA <=> 3-Hydroxyhexadeca-4,6,8,10,12,14-hexaenoyl-[acp]. 8 Malonyl-CoA + 7 NADPH + 7 H+ + Acyl-carrier protein <=> 3-Hydroxyhexadeca-4,6,8,10,12,14-hexaenoyl-[acp] + 8 CoA + 8 CO2 + 6 H2O + 7 NADP+ (R11435). Catalysed by enediyne polyketide synthase: ppsA6 (YIM_40785).
  3-Hydroxyhexadeca-4,6,8,10,12,14-hexaenoyl-[acp] <=> 1,3,5,7,9,11,13-Pentadecaheptaene. 3-Hydroxyhexadeca-4,6,8,10,12,14-hexaenoyl-[acp] <=> 1,3,5,7,9,11,13-Pentadecaheptaene + CO2 + Acyl-carrier protein (R11436). Catalysed by enediyne core biosynthesis thioesterase: YIM_40780.
  Malonyl-CoA <=> Dodecanoyl-[acyl-carrier protein]. Malonyl-CoA + Acetyl-CoA <=> Dodecanoyl-[acyl-carrier protein] (R11671). Catalysed by 3-oxoacyl-[acyl-carrier protein] reductase: fabG2 (YIM_01125), fabG10 (YIM_17230), novJ1 (YIM_18490), fabG13 (YIM_19560), xecD1 (YIM_21250), fabG15 (YIM_21810), tsaC2 (YIM_23145), fabG17 (YIM_24145), fabG19 (YIM_25690), fabG21 (YIM_26815), fabG29 (YIM_30605), fabG30 (YIM_33180), fabG31 (YIM_34675), ycdF2 (YIM_38765), bdcA3 (YIM_43800), fabG40 (YIM_46100), fabG42 (YIM_47295), fabG43 (YIM_48000), bdcA4 (YIM_48085); [acyl-carrier-protein] S-malonyltransferase: fabD2.
  L-Aspartate <=> Oxaloacetate. L-Aspartate + 2-Oxoglutarate <=> Oxaloacetate + L-Glutamate (R00355, EC 2.6.1.1). Catalysed by aspartate aminotransferase: aspC1, YIM_44565.
  Phosphoenolpyruvate + Glycerone <=> Pyruvate + Glycerone phosphate (R01012, EC 2.7.1.121). Catalysed by phosphoenolpyruvate---glycerone phosphotransferase subunit DhaK: dhaK1 (YIM_06485).
  3-(O-Geranylgeranyl)-sn-glycerol 1-phosphate <=> 2,3-Bis-(O-geranylgeranyl)-sn-glycerol 1-phosphate. Geranylgeranyl diphosphate + 3-(O-Geranylgeranyl)-sn-glycerol 1-phosphate <=> Diphosphate + 2,3-Bis-(O-geranylgeranyl)-sn-glycerol 1-phosphate (R04520, EC 2.5.1.42). Catalysed by geranylgeranylglycerol-phosphate geranylgeranyltransferase: YIM_15140.
  Pyruvate <=> Phosphoenolpyruvate. ATP + Pyruvate <=> ADP + Phosphoenolpyruvate (R00200, EC 2.7.1.40). Catalysed by pyruvate kinase: pyk (YIM_14190).
  Pyruvate <=> Acetyl-CoA. Pyruvate + CoA + NAD+ <=> Acetyl-CoA + CO2 + NADH + H+ (R00209, EC 1.2.1.104). Catalysed by pyruvate dehydrogenase E1 component: aceE1 (YIM_12030), aceE2 (YIM_16260); dihydrolipoyl dehydrogenase: lpdC, pdhD; pyruvate dehydrogenase E2 component (dihydrolipoyllysine-residue acetyltransferase): dlaT (YIM_12215), pdhC1 (YIM_33085), acoC1 (YIM_35285).
  Pyruvate <=> Acetyl-CoA. 2 Reduced ferredoxin + Acetyl-CoA + CO2 + 2 H+ <=> 2 Oxidized ferredoxin + Pyruvate + CoA (R01196, EC 1.2.7.11). Catalysed by 2-oxoglutarate/2-oxoacid ferredoxin oxidoreductase subunit alpha: korA1 (YIM_21750), korA2 (YIM_44985); 2-oxoglutarate/2-oxoacid ferredoxin oxidoreductase subunit beta: korB1 (YIM_21745), korB2 (YIM_44990).
  Oxaloacetate <=> Phosphoenolpyruvate. GTP + Oxaloacetate <=> GDP + Phosphoenolpyruvate + CO2 (R00431, EC 4.1.1.32). Catalysed by phosphoenolpyruvate carboxykinase (GTP): pckG (YIM_47400).
  Oxaloacetate <=> Phosphoenolpyruvate. ITP + Oxaloacetate <=> IDP + Phosphoenolpyruvate + CO2 (R00726, EC 4.1.1.32). Catalysed by phosphoenolpyruvate carboxykinase (GTP): pckG.
  Feruloyl-CoA <=> 4-Hydroxy-3-methoxyphenyl-beta-hydroxypropanoyl-CoA. Feruloyl-CoA + H2O <=> 4-Hydroxy-3-methoxyphenyl-beta-hydroxypropanoyl-CoA (R05772, EC 4.1.2.61). Catalysed by feruloyl-CoA hydratase/lyase: YIM_23925.
  4-Hydroxy-3-methoxyphenyl-beta-hydroxypropanoyl-CoA <=> 4-Hydroxy-3-methoxy-benzaldehyde. 4-Hydroxy-3-methoxyphenyl-beta-hydroxypropanoyl-CoA <=> 4-Hydroxy-3-methoxy-benzaldehyde + Acetyl-CoA (R05773, EC 4.1.2.61). Catalysed by feruloyl-CoA hydratase/lyase: YIM_23925.
  Sinapyl alcohol <=> Syringyl lignin (R03919, EC 1.11.1.21). Catalysed by catalase-peroxidase: katG1 (YIM_10010), katG2 (YIM_24035).
  3,4-Dihydroxy-L-phenylalanine <=> Dopamine. 3,4-Dihydroxy-L-phenylalanine <=> Dopamine + CO2 (R02080, EC 4.1.1.28). Catalysed by aromatic-L-amino-acid/L-tryptophan decarboxylase: ddc1.
  Dopamine <=> 3,4-Dihydroxyphenylacetaldehyde. Dopamine + H2O + Oxygen <=> 3,4-Dihydroxyphenylacetaldehyde + Ammonia + Hydrogen peroxide (R04300, EC 1.4.3.21, 1.4.3.4). Catalysed by monoamine oxidase: rebO (YIM_25095); primary-amine oxidase: YIM_14950, YIM_16730.
  (S)-4-Hydroxymandelate <=> 4-Hydroxyphenylglyoxylate. (S)-4-Hydroxymandelate + Oxygen <=> 4-Hydroxyphenylglyoxylate + Hydrogen peroxide (R06633, EC 1.1.3.46). Catalysed by 4-hydroxymandelate oxidase: YIM_21185.
  L-Tyrosine <=> 3-(4-Hydroxyphenyl)pyruvate. L-Tyrosine + 2-Oxoglutarate <=> 3-(4-Hydroxyphenyl)pyruvate + L-Glutamate (R00734, EC 2.6.1.1, 2.6.1.9). Catalysed by aspartate aminotransferase: aspC1, YIM_44565; histidinol-phosphate aminotransferase: pat1, hisC1, pat2, hisC2, cobD2.
  L-Tyrosine <=> Tyramine. L-Tyrosine <=> Tyramine + CO2 (R00736, EC 4.1.1.28). Catalysed by aromatic-L-amino-acid/L-tryptophan decarboxylase: ddc1.
  L-Tyrosine <=> 3,4-Dihydroxy-L-phenylalanine. L-Tyrosine + Hydrogen peroxide <=> 3,4-Dihydroxy-L-phenylalanine + H2O (R12611, EC 1.11.2.6). Catalysed by L-tyrosine peroxygenase: YIM_25150.
  Coniferyl alcohol <=> Guaiacyl lignin (R02596, EC 1.11.1.21). Catalysed by catalase-peroxidase: katG1, katG2.
  4-Coumaryl alcohol <=> p-Hydroxyphenyl lignin (R04007, EC 1.11.1.21). Catalysed by catalase-peroxidase: katG1, katG2.
  all-trans-Neurosporene <=> beta-Zeacarotene (R04801, EC 5.5.1.19). Catalysed by lycopene beta-cyclase: crtL.
  Isopentenyl diphosphate + Geranyl diphosphate <=> 2-cis,6-trans-Farnesyl diphosphate. Geranyl diphosphate + Isopentenyl diphosphate <=> 2-cis,6-trans-Farnesyl diphosphate + Diphosphate (R08528, EC 2.5.1.68). Catalysed by short-chain Z-isoprenyl diphosphate synthase: uppS1 (YIM_05135).
  Dimethylallyl diphosphate <=> tRNA containing 6-isopentenyladenosine. Dimethylallyl diphosphate + tRNA adenine <=> Diphosphate + tRNA containing 6-isopentenyladenosine (R01122, EC 2.5.1.75). Catalysed by tRNA dimethylallyltransferase: miaA (YIM_13205).
  N6-(Delta2-Isopentenyl)-adenine <=> Adenine. N6-(Delta2-Isopentenyl)-adenine + H2O + Acceptor <=> Adenine + 3-Methyl-2-butenal + Reduced acceptor (R05708, EC 1.5.99.12). Catalysed by cytokinin dehydrogenase: fas5 (YIM_38835).
  Dimethylallyl diphosphate <=> 1-Hydroxy-2-methyl-2-butenyl 4-diphosphate. Dimethylallyl diphosphate + 2 Oxidized ferredoxin + H2O <=> 1-Hydroxy-2-methyl-2-butenyl 4-diphosphate + 2 Reduced ferredoxin + 2 H+ (R08210, EC 1.17.7.4). Catalysed by 4-hydroxy-3-methylbut-2-en-1-yl diphosphate reductase: ispH.
  Menaquinone <=> Menaquinol. Menaquinone + H+ + NADH <=> Menaquinol + NAD+ (R02964, EC 1.6.5.2). Catalysed by NAD(P)H dehydrogenase (quinone): kefF (YIM_14385); NAD(P)H dehydrogenase (quinone): qorB1 (YIM_36090), qorB2 (YIM_43125).
  6-Amino-6-deoxyfutalosine <=> Futalosine. 6-Amino-6-deoxyfutalosine + H2O <=> Futalosine + Ammonia (R10695, EC 3.5.4.40). Catalysed by aminodeoxyfutalosine deaminase: add2 (YIM_35720).
  Phenazine-1-carboxylate <=> 1-Hydroxyphenazine. Phenazine-1-carboxylate + NADH + Oxygen + H+ <=> 1-Hydroxyphenazine + NAD+ + CO2 + H2O (R11578, EC 1.14.13.218). Catalysed by 5-methylphenazine-1-carboxylate 1-monooxygenase: xlnD1.
  Isochorismate <=> (2S,3S)-2,3-Dihydro-2,3-dihydroxybenzoate. Isochorismate + H2O <=> (2S,3S)-2,3-Dihydro-2,3-dihydroxybenzoate + Pyruvate (R03037, EC 3.3.2.1). Catalysed by bifunctional isochorismate lyase / aryl carrier protein: dhbB2 (YIM_26035).
  (2S,3S)-2,3-Dihydro-2,3-dihydroxybenzoate <=> 2,3-Dihydroxybenzoate. (2S,3S)-2,3-Dihydro-2,3-dihydroxybenzoate + NAD+ <=> 2,3-Dihydroxybenzoate + NADH + H+ (R01505, EC 1.3.1.28). Catalysed by 2,3-dihydro-2,3-dihydroxybenzoate dehydrogenase: dhbA (YIM_26050).
  2,3-Dihydroxybenzoate <=> Enterochelin. 6 ATP + 3 2,3-Dihydroxybenzoate + 3 L-Serine <=> Enterochelin + 6 AMP + 6 Diphosphate (R07644, EC 6.3.2.14). Catalysed by bifunctional isochorismate lyase / aryl carrier protein: dhbB2; 2,3-dihydroxybenzoate---[aryl-carrier protein] ligase: dhbE (YIM_26040).
  Phylloquinol <=> Phylloquinone. Phylloquinone + NADH + H+ <=> Phylloquinol + NAD+ (R03816, EC 1.6.5.2). Catalysed by NAD(P)H dehydrogenase (quinone): kefF; NAD(P)H dehydrogenase (quinone): qorB1, qorB2.
  Diacetyl <=> (S)-Acetoin. Diacetyl + NADH + H+ <=> (S)-Acetoin + NAD+ (R09078, EC 1.1.1.304). Catalysed by meso-butanediol dehydrogenase / (S,S)-butanediol dehydrogenase / diacetyl reductase: budC2 (YIM_25290); meso-butanediol dehydrogenase / (S,S)-butanediol dehydrogenase / diacetyl reductase: gdhI1 (YIM_30660).
  L-Valine <=> 3-Methyl-2-oxobutanoic acid. L-Valine + H2O + NAD+ <=> 3-Methyl-2-oxobutanoic acid + Ammonia + NADH + H+ (R01434, EC 1.4.1.23). Catalysed by valine dehydrogenase (NAD+): vdh2 (YIM_40015), pdh (YIM_40475).
  2-Oxoglutarate <=> Succinyl-CoA. 2 Reduced ferredoxin + Succinyl-CoA + CO2 + 2 H+ <=> 2 Oxidized ferredoxin + 2-Oxoglutarate + CoA (R01197, EC 1.2.7.11, 1.2.7.3). Catalysed by 2-oxoglutarate/2-oxoacid ferredoxin oxidoreductase subunit alpha: korA1, korA2; 2-oxoglutarate/2-oxoacid ferredoxin oxidoreductase subunit beta: korB1, korB2.
  2-Oxoglutarate <=> Succinyl-CoA. 2-Oxoglutarate + CoA + NAD+ <=> Succinyl-CoA + CO2 + NADH + H+ (R08549, EC 1.2.1.105). Catalysed by dihydrolipoyl dehydrogenase: lpdC, pdhD; multifunctional 2-oxoglutarate metabolism enzyme: kgd (YIM_05720).
  L-Glutamate <=> 2-Oxoglutarate. 2 L-Glutamate + NADP+ <=> L-Glutamine + 2-Oxoglutarate + NADPH + H+ (R00114, EC 1.4.1.13). Catalysed by glutamate synthase (NADPH) large chain: gltB1 (YIM_12895), gltB3 (YIM_40160); glutamate synthase (NADPH) small chain: gltB2 (YIM_12900), gltB4 (YIM_40165).
  L-Glutamate <=> L-Glutamyl 5-phosphate. ATP + L-Glutamate <=> ADP + L-Glutamyl 5-phosphate (R00239, EC 2.7.2.11). Catalysed by glutamate 5-kinase: proB (YIM_38585).
  L-Glutamate <=> N-Acetyl-L-glutamate. Acetyl-CoA + L-Glutamate <=> CoA + N-Acetyl-L-glutamate (R00259, EC 2.3.1.1). Catalysed by amino-acid N-acetyltransferase: argA (YIM_35770); glutamate N-acetyltransferase / amino-acid N-acetyltransferase: argJ (YIM_31490); N-acetylglutamate synthase: YIM_42550.
  N-Acetyl-L-glutamate <=> N-Acetyl-L-glutamate 5-phosphate. ATP + N-Acetyl-L-glutamate <=> ADP + N-Acetyl-L-glutamate 5-phosphate (R02649, EC 2.7.2.8). Catalysed by acetylglutamate kinase: argB (YIM_31485).
  L-Glutamate + L-Aspartate 4-semialdehyde <=> 2-Oxoglutarate + L-2,4-Diaminobutanoate (R06977, EC 2.6.1.76). Catalysed by diaminobutyrate-2-oxoglutarate transaminase: ectB (YIM_03155).
  Links L-2,4-Diaminobutanoate and 1,3-Diaminopropane. L-2,4-Diaminobutanoate <=> 1,3-Diaminopropane + CO2 (R07650, EC 4.1.1.86). Catalysed by L-2,4-diaminobutyrate decarboxylase: ddc4 (YIM_30775).
  Uroporphyrinogen I <=> Coproporphyrinogen I. Uroporphyrinogen I <=> Coproporphyrinogen I + 4 CO2 (R04972, EC 4.1.1.37). Catalysed by uroporphyrinogen decarboxylase: hemE.
  Coproporphyrinogen III <=> Coproporphyrin III. Coproporphyrinogen III + 3 Oxygen <=> Coproporphyrin III + 3 Hydrogen peroxide (R04178, EC 1.3.3.15). Catalysed by protoporphyrinogen/coproporphyrinogen III oxidase: hemY, crtN.
  Protoporphyrin <=> Magnesium protoporphyrin. ATP + Protoporphyrin + Magnesium cation + H2O <=> ADP + Orthophosphate + Magnesium protoporphyrin + 2 H+ (R03877, EC 6.6.1.1). Catalysed by magnesium chelatase subunit D: bchI2 (YIM_35510); magnesium chelatase subunit I: bchI1 (YIM_27500).
  Heme <=> Heme O. Heme + H2O + trans,trans-Farnesyl diphosphate <=> Heme O + Diphosphate (R07411, EC 2.5.1.141). Catalysed by heme o synthase: ctaB (YIM_18085).
  Heme O <=> Heme A. Heme O + H2O + 2 Acceptor <=> Heme A + 2 Reduced acceptor (R07412, EC 1.17.99.9). Catalysed by heme a synthase: ctaA (YIM_18125).
  Heme <=> Biliverdin. Heme + 6 Reduced ferredoxin + 3 Oxygen + 6 H+ <=> Biliverdin + Fe2+ + CO + 6 Oxidized ferredoxin + 3 H2O (R11579, EC 1.14.15.20). Catalysed by heme oxygenase (biliverdin-producing, ferredoxin): pbsA1 (YIM_03710).
  3-Phospho-D-glycerate <=> 3-Phospho-D-glyceroyl phosphate. ATP + 3-Phospho-D-glycerate <=> ADP + 3-Phospho-D-glyceroyl phosphate (R01512, EC 2.7.2.3). Catalysed by phosphoglycerate kinase: pgk (YIM_18030).
  3-Phospho-D-glycerate <=> 3-Phosphonooxypyruvate. 3-Phospho-D-glycerate + NAD+ <=> 3-Phosphonooxypyruvate + NADH + H+ (R01513, EC 1.1.1.95). Catalysed by D-3-phosphoglycerate dehydrogenase / 2-oxoglutarate reductase: serA1 (YIM_09690), yoaD (YIM_41185).
  L-Serine <=> Pyruvate. L-Serine <=> Pyruvate + Ammonia (R00220, EC 4.3.1.17, 4.3.1.19). Catalysed by L-serine dehydratase: sdaB (YIM_10615), sdaA (YIM_25565); threonine dehydratase: tdcB2 (YIM_03240), tdcB3 (YIM_05050), tdcB4 (YIM_08760), ilvA (YIM_09410), tdcB5 (YIM_13020), psdht1 (YIM_17890), tdcB6 (YIM_23940).
  L-Serine <=> O-Phospho-L-serine. O-Phospho-L-serine + H2O <=> L-Serine + Orthophosphate (R00582, EC 3.1.3.3). Catalysed by phosphoserine phosphatase: serB1 (YIM_41745).
  O-Phospho-L-serine <=> 3-Phosphonooxypyruvate. O-Phospho-L-serine + 2-Oxoglutarate <=> 3-Phosphonooxypyruvate + L-Glutamate (R04173, EC 2.6.1.52). Catalysed by phosphoserine aminotransferase: serC (YIM_03790).
  L-Serine <=> L-Cysteine. L-Serine + Hydrogen sulfide <=> L-Cysteine + H2O (R00891, EC 4.2.1.22). Catalysed by cystathionine beta-synthase: cbs (YIM_05015).
  L-Serine <=> L-Cystathionine. L-Serine + L-Homocysteine <=> L-Cystathionine + H2O (R01290, EC 4.2.1.22). Catalysed by cystathionine beta-synthase: cbs.
  L-Homocysteine <=> L-Methionine. 5-Methyltetrahydrofolate + L-Homocysteine <=> Tetrahydrofolate + L-Methionine (R00946, EC 2.1.1.13). Catalysed by 5-methyltetrahydrofolate--homocysteine methyltransferase: metH1 (YIM_27390), metH2 (YIM_36155).
  2-(2'-Methylthio)ethylmalic acid <=> 3-(2'-Methylthio)ethylmalic acid (R08620, EC 4.2.1.170). Catalysed by 3-isopropylmalate/(R)-2-methylmalate dehydratase large subunit: leuC1, leuC2.
  2-Oxo-5-methylthiopentanoic acid <=> Homomethionine. 2-Oxo-5-methylthiopentanoic acid + L-Amino acid <=> Homomethionine + 2-Oxo acid (R08622, EC 2.6.1.-). Catalysed by branched-chain amino acid aminotransferase: ilvE.
  L-Homocysteine <=> L-Methionine. 5-Methyltetrahydropteroyltri-L-glutamate + L-Homocysteine <=> Tetrahydropteroyltri-L-glutamate + L-Methionine (R04405, EC 2.1.1.14). Catalysed by 5-methyltetrahydropteroyltriglutamate--homocysteine methyltransferase: metE1 (YIM_18315).
  L-Homocysteine <=> L-Methionine. S-Methyl-L-methionine + L-Homocysteine <=> 2 L-Methionine (R11063, EC 2.1.1.10). Catalysed by homocysteine S-methyltransferase: mmuM (YIM_19375).
  D-Glycerate <=> 2-Phospho-D-glycerate. D-Glycerate + ATP <=> 2-Phospho-D-glycerate + ADP (R08572, EC 2.7.1.165). Catalysed by glycerate 2-kinase: garK1 (YIM_10355), glxK1 (YIM_16205), glxK2 (YIM_16380), garK2 (YIM_19235), garK3 (YIM_30430).
  2-Phospho-D-glycerate <=> Phosphoenolpyruvate. 2-Phospho-D-glycerate <=> Phosphoenolpyruvate + H2O (R00658, EC 4.2.1.11). Catalysed by enolase 1/2/3: eno1 (YIM_04820), eno2 (YIM_33545).
  2-Phospho-D-glycerate <=> 3-Phospho-D-glycerate (R01518, EC 5.4.2.11). Catalysed by 2,3-bisphosphoglycerate-dependent phosphoglycerate mutase: gpmA (YIM_45450); 2,3-bisphosphoglycerate-dependent phosphoglycerate mutase: pspA2 (YIM_31770).
  Ammonia <=> L-Glutamine. L-Glutamine + H2O <=> L-Glutamate + Ammonia (R00256, EC 3.5.1.2, 6.3.5.5). Catalysed by carbamoyl-phosphate synthase large subunit: carB; carbamoyl-phosphate synthase small subunit: carA2; phosphoribosylformylglycinamidine synthase subunit PurQ / glutaminase: purQ (YIM_46520).
  L-Proline <=> (S)-1-Pyrroline-5-carboxylate. L-Proline + NAD+ <=> (S)-1-Pyrroline-5-carboxylate + NADH + H+ (R01248, EC 1.5.1.2). Catalysed by pyrroline-5-carboxylate reductase: YIM_33965, proC (YIM_45390).
  L-Proline <=> (S)-1-Pyrroline-5-carboxylate. L-Proline + NADP+ <=> (S)-1-Pyrroline-5-carboxylate + NADPH + H+ (R01251, EC 1.5.1.2). Catalysed by pyrroline-5-carboxylate reductase: YIM_33965, proC.
  L-Proline <=> (S)-1-Pyrroline-5-carboxylate. L-Proline + Quinone <=> (S)-1-Pyrroline-5-carboxylate + Hydroquinone (R01253, EC 1.5.5.2). Catalysed by proline dehydrogenase: fadM1 (YIM_24240), fadM3 (YIM_45400).
  ATP + Glycerol <=> ADP + sn-Glycerol 3-phosphate (R00847, EC 2.7.1.30). Catalysed by glycerol kinase: glpK (YIM_43035).
  Links sn-Glycerol 3-phosphate and Glycerol. sn-Glycerol 3-phosphate + H2O <=> Glycerol + Orthophosphate (R00841, EC 3.1.3.21). Catalysed by glycerol-1-phosphatase: yutF (YIM_31410).
  Links D-Glyceraldehyde and D-Glycerate. D-Glyceraldehyde + NAD+ + H2O <=> D-Glycerate + NADH + H+ (R01752, EC 1.2.1.3). Catalysed by aldehyde dehydrogenase (NAD+): ald2, geoB1, geoB2, puuC1, geoB3, aldA4.
  Links Triacylglycerol and 1,2-Diacyl-sn-glycerol. Triacylglycerol + H2O <=> 1,2-Diacyl-sn-glycerol + Fatty acid (R02250, EC 3.1.1.3). Catalysed by triacylglycerol lipase: estA (YIM_27435).
  CDP-diacylglycerol <=> Phosphatidylserine. CDP-diacylglycerol + L-Serine <=> CMP + Phosphatidylserine (R01800, EC 2.7.8.8). Catalysed by CDP-diacylglycerol---serine O-phosphatidyltransferase: YIM_03370.
  Phosphatidylserine <=> Phosphatidylethanolamine. Phosphatidylserine <=> Phosphatidylethanolamine + CO2 (R02055, EC 4.1.1.65). Catalysed by phosphatidylserine decarboxylase: YIM_03375.
  Phosphatidate <=> CDP-diacylglycerol. CTP + Phosphatidate <=> Diphosphate + CDP-diacylglycerol (R01799, EC 2.7.7.41). Catalysed by phosphatidate cytidylyltransferase: cdsA (YIM_11425).
  Phosphatidate <=> 1-Acyl-sn-glycerol 3-phosphate. Phosphatidate + CoA <=> 1-Acyl-sn-glycerol 3-phosphate + Acyl-CoA (R02241, EC 2.3.1.51). Catalysed by 1-acyl-sn-glycerol-3-phosphate acyltransferase: plsC4 (YIM_14145), plsC5 (YIM_31305), plsC7 (YIM_46210).
  Phosphatidylcholine <=> 1,2-Diacyl-sn-glycerol. Phosphatidylcholine + H2O <=> 1,2-Diacyl-sn-glycerol + Choline phosphate (R01312, EC 3.1.4.3). Catalysed by phospholipase C: plcN (YIM_17615), plcB (YIM_28450).
  1,2-Diacyl-sn-glycerol <=> Phosphatidate. ATP + 1,2-Diacyl-sn-glycerol <=> ADP + Phosphatidate (R02240, EC 2.7.1.107). Catalysed by diacylglycerol kinase (ATP): dagK2 (YIM_27225).
  Links Triacylglycerol and 1,2-Diacyl-sn-glycerol. Triacylglycerol + CoA <=> 1,2-Diacyl-sn-glycerol + Acyl-CoA (R02251, EC 2.3.1.20). Catalysed by wax synthase / diacylglycerol O-acyltransferase: tgs1 (YIM_05585), tgs2 (YIM_06050), tgs3 (YIM_12930), YIM_35445; diacylglycerol O-acyltransferase / trehalose O-mycolyltransferase / mycolyltransferase Ag85: fbpB1 (YIM_26405), fbpA1 (YIM_32785).
  Phosphatidylethanolamine <=> 1,2-Diacyl-sn-glycerol. Phosphatidylethanolamine + H2O <=> 1,2-Diacyl-sn-glycerol + Ethanolamine phosphate (R02052, EC 3.1.4.3). Catalysed by phospholipase C: plcN, plcB.
  Phosphatidylethanolamine <=> Phosphatidyl-N-methylethanolamine. S-Adenosyl-L-methionine + Phosphatidylethanolamine <=> S-Adenosyl-L-homocysteine + Phosphatidyl-N-methylethanolamine (R02056, EC 2.1.1.17). Catalysed by phosphatidylethanolamine/phosphatidyl-N-methylethanolamine N-methyltransferase: YIM_28285.
  Phosphatidyl-N-methylethanolamine <=> Phosphatidyl-N-dimethylethanolamine. S-Adenosyl-L-methionine + Phosphatidyl-N-methylethanolamine <=> S-Adenosyl-L-homocysteine + Phosphatidyl-N-dimethylethanolamine (R03424, EC 2.1.1.71). Catalysed by phosphatidylethanolamine/phosphatidyl-N-methylethanolamine N-methyltransferase: YIM_28285.
  Phosphatidyl-N-dimethylethanolamine <=> Phosphatidylcholine. S-Adenosyl-L-methionine + Phosphatidyl-N-dimethylethanolamine <=> S-Adenosyl-L-homocysteine + Phosphatidylcholine (R01320, EC 2.1.1.71). Catalysed by phosphatidylethanolamine/phosphatidyl-N-methylethanolamine N-methyltransferase: YIM_28285.
  ADP <=> ATP. ATP + NDP <=> ADP + Nucleoside triphosphate (R00331, EC 2.7.4.6). Catalysed by nucleoside-diphosphate kinase: ndkA (YIM_38650).
  L-Ornithine <=> L-Glutamate 5-semialdehyde. L-Ornithine + 2-Oxoglutarate <=> L-Glutamate 5-semialdehyde + L-Glutamate (R00667, EC 2.6.1.13). Catalysed by ornithine--oxo-acid transaminase: rocD2 (YIM_30805).
  L-Glutamate 5-semialdehyde <=> L-Glutamyl 5-phosphate. L-Glutamate 5-semialdehyde + Orthophosphate + NADP+ <=> L-Glutamyl 5-phosphate + NADPH + H+ (R03313, EC 1.2.1.41). Catalysed by glutamate-5-semialdehyde dehydrogenase: proA1 (YIM_08980).
  N-Acetyl-L-glutamate 5-semialdehyde <=> N-Acetyl-L-glutamate 5-phosphate. N-Acetyl-L-glutamate 5-semialdehyde + Orthophosphate + NADP+ <=> N-Acetyl-L-glutamate 5-phosphate + NADPH + H+ (R03443, EC 1.2.1.38). Catalysed by N-acetyl-gamma-glutamyl-phosphate reductase: argC (YIM_31495).
  L-Ornithine <=> Putrescine. L-Ornithine <=> Putrescine + CO2 (R00670, EC 4.1.1.17). Catalysed by ornithine decarboxylase: ldc1 (YIM_14305), ldc2 (YIM_37960).
  N-Methylputrescine <=> 1-Methylpyrrolinium. N-Methylputrescine + Oxygen + H+ <=> 1-Methylpyrrolinium + Hydrogen peroxide + Ammonia (R04027, EC 1.4.3.21). Catalysed by primary-amine oxidase: YIM_14950, YIM_16730.
  S-Adenosylmethioninamine + Putrescine <=> Spermidine. S-Adenosylmethioninamine + Putrescine <=> 5'-Methylthioadenosine + Spermidine (R01920, EC 2.5.1.16). Catalysed by spermidine synthase: speE1 (YIM_14295), speE2 (YIM_31005).
  sn-Glycerol 3-phosphate <=> Glycerone phosphate. sn-Glycerol 3-phosphate + NAD+ <=> Glycerone phosphate + NADH + H+ (R00842, EC 1.1.1.94). Catalysed by glycerol-3-phosphate dehydrogenase (NAD(P)+): gpsA (YIM_10190).
  sn-Glycerol 3-phosphate <=> Glycerone phosphate. sn-Glycerol 3-phosphate + NADP+ <=> Glycerone phosphate + NADPH + H+ (R00844, EC 1.1.1.94). Catalysed by glycerol-3-phosphate dehydrogenase (NAD(P)+): gpsA.
  sn-Glycerol 3-phosphate <=> Glycerone phosphate. sn-Glycerol 3-phosphate + FAD <=> Glycerone phosphate + FADH2 (R00848, EC 1.1.5.3). Catalysed by glycerol-3-phosphate dehydrogenase: glpD1 (YIM_03960), glpD2 (YIM_43025).
  D-Ribulose 5-phosphate <=> D-Xylulose 5-phosphate (R01529, EC 5.1.3.1). Catalysed by ribulose-phosphate 3-epimerase: rpe (YIM_17920).
  2-Polyprenyl-6-methoxy-1,4-benzoquinone <=> 2-Polyprenyl-3-methyl-6-methoxy-1,4-benzoquinone. 2-Polyprenyl-6-methoxy-1,4-benzoquinone + S-Adenosyl-L-methionine <=> 2-Polyprenyl-3-methyl-6-methoxy-1,4-benzoquinone + S-Adenosyl-L-homocysteine (R08774). Catalysed by demethylmenaquinone methyltransferase / 2-methoxy-6-polyprenyl-1,4-benzoquinol methylase: ubiE10.
  D-Fructose 6-phosphate <=> D-Fructose 1,6-bisphosphate. ATP + D-Fructose 6-phosphate <=> ADP + D-Fructose 1,6-bisphosphate (R00756, EC 2.7.1.11). Catalysed by ATP-dependent phosphofructokinase / diphosphate-dependent phosphofructokinase: pfp (YIM_14165).
  D-Fructose 1,6-bisphosphate <=> Glycerone phosphate + D-Glyceraldehyde 3-phosphate (R01068, EC 4.1.2.13). Catalysed by fructose-bisphosphate aldolase, class II: fba1 (YIM_03085), fbaA (YIM_24180), fba2 (YIM_46760).
  D-Glyceraldehyde 3-phosphate <=> Glycerone phosphate (R01015, EC 5.3.1.1). Catalysed by triosephosphate isomerase (TIM): tpiA (YIM_18035).
  D-Glyceraldehyde 3-phosphate <=> 3-Phospho-D-glyceroyl phosphate. D-Glyceraldehyde 3-phosphate + Orthophosphate + NAD+ <=> 3-Phospho-D-glyceroyl phosphate + NADH + H+ (R01061, EC 1.2.1.12). Catalysed by glyceraldehyde 3-phosphate dehydrogenase (phosphorylating): gapA (YIM_18025).
  D-Glyceraldehyde 3-phosphate + D-Fructose 6-phosphate <=> D-Erythrose 4-phosphate + D-Xylulose 5-phosphate. D-Fructose 6-phosphate + D-Glyceraldehyde 3-phosphate <=> D-Erythrose 4-phosphate + D-Xylulose 5-phosphate (R01067, EC 2.2.1.1). Catalysed by transketolase: fas1 (YIM_12630), fas2 (YIM_12635), tkt (YIM_18080), dxs1 (YIM_20535), dxs2 (YIM_20550), tktB1 (YIM_20555), dxs3 (YIM_30010), tktB2 (YIM_30015).
  D-Glyceraldehyde 3-phosphate + Sedoheptulose 7-phosphate <=> D-Xylulose 5-phosphate + D-Ribose 5-phosphate. Sedoheptulose 7-phosphate + D-Glyceraldehyde 3-phosphate <=> D-Ribose 5-phosphate + D-Xylulose 5-phosphate (R01641, EC 2.2.1.1). Catalysed by transketolase: fas1, fas2, tkt, dxs1, dxs2, tktB1, dxs3, tktB2.
  D-Ribose 5-phosphate <=> 5-Phospho-alpha-D-ribose 1-diphosphate. ATP + D-Ribose 5-phosphate <=> AMP + 5-Phospho-alpha-D-ribose 1-diphosphate (R01049, EC 2.7.6.1). Catalysed by ribose-phosphate pyrophosphokinase: prs (YIM_04725).
  D-Ribose 5-phosphate <=> D-Ribulose 5-phosphate (R01056, EC 5.3.1.6). Catalysed by ribose 5-phosphate isomerase B: rpiB (YIM_39020), ywlF (YIM_41190).
  D-Glyceraldehyde 3-phosphate + Sedoheptulose 7-phosphate <=> D-Erythrose 4-phosphate + D-Fructose 6-phosphate. Sedoheptulose 7-phosphate + D-Glyceraldehyde 3-phosphate <=> D-Erythrose 4-phosphate + D-Fructose 6-phosphate (R08575, EC 2.2.1.2). Catalysed by transaldolase: tal (YIM_18075).
  D-Fructose 6-phosphate <=> D-Fructose 1,6-bisphosphate. D-Fructose 1,6-bisphosphate + H2O <=> D-Fructose 6-phosphate + Orthophosphate (R00762, EC 3.1.3.11). Catalysed by fructose-1,6-bisphosphatase II: glpX (YIM_05250).
  D-Fructose 6-phosphate <=> D-Fructose 1,6-bisphosphate. Diphosphate + D-Fructose 6-phosphate <=> Orthophosphate + D-Fructose 1,6-bisphosphate (R00764, EC 2.7.1.90). Catalysed by ATP-dependent phosphofructokinase / diphosphate-dependent phosphofructokinase: pfp.
  L-2-Aminoadipate <=> 2-Oxoadipate. L-2-Aminoadipate + 2-Oxoglutarate <=> 2-Oxoadipate + L-Glutamate (R01939, EC 2.6.1.39). Catalysed by 2-aminoadipate transaminase: lysN4.
  2-Oxoadipate <=> Glutaryl-CoA. 2-Oxoadipate + CoA + NAD+ <=> Glutaryl-CoA + CO2 + NADH + H+ (R01933, EC 1.2.1.-). Catalysed by dihydrolipoyl dehydrogenase: lpdC, pdhD.
  Glutaryl-CoA <=> Crotonoyl-CoA. Glutaryl-CoA + Electron-transferring flavoprotein <=> Crotonoyl-CoA + Reduced electron-transferring flavoprotein + CO2 (R02488, EC 1.3.8.6). Catalysed by glutaryl-CoA dehydrogenase: mmgC5 (YIM_12710), mmgC9 (YIM_16710), mmgC13 (YIM_22715).
  Deacetylcephalosporin C <=> Cephalosporin C. Cephalosporin C + H2O <=> Deacetylcephalosporin C + Acetate (R03062, EC 3.1.1.41). Catalysed by cephalosporin-C deacetylase: cah2 (YIM_43875).
  Indole <=> L-Tryptophan. L-Serine + Indole <=> L-Tryptophan + H2O (R00674, EC 4.2.1.20). Catalysed by tryptophan synthase alpha chain: trpA; tryptophan synthase beta chain: trpB.
  S-Adenosyl-L-methionine <=> S-Adenosylmethioninamine. S-Adenosyl-L-methionine + H+ <=> S-Adenosylmethioninamine + CO2 (R00178, EC 4.1.1.50). Catalysed by S-adenosylmethionine decarboxylase: speH (YIM_14300).
  L-Arginine <=> Urea + L-Ornithine. L-Arginine + H2O <=> L-Ornithine + Urea (R00551, EC 3.5.3.1). Catalysed by arginase: rocF1 (YIM_09150), arg (YIM_37940), rocF2 (YIM_39780).
  Urea-1-carboxylate <=> CO2. Urea-1-carboxylate + H2O <=> 2 CO2 + 2 Ammonia (R00005, EC 3.5.1.54). Catalysed by allophanate hydrolase: atzF2 (YIM_35735).
  L-Arginine <=> L-Citrulline. L-Arginine + H2O <=> L-Citrulline + Ammonia (R00552, EC 3.5.3.6). Catalysed by arginine deiminase: arcA (YIM_00760).

The pathway described above: Biosynthesis of secondary metabolites - Amycolatopsis sp. YIM 10
KEGG pathway amyy01110
